One subsystem of Model Exported from COBRA Toolbox (emilpaulitz/PCM), a genome-scale metabolic model of an organism or community that the file does not name: 12 reactions and 7 genes.

1. G1P adenylyltransferase, EC 2.7.7.27
   Adenosine 5-triphosphate + H+, proton + Glucose 1-phosphate + 0.208945 prot_G00073 + 0.268301 prot_P55230 → Diphosphate, Pyrophosphate + ADP-Glucose  (chloroplast)
   Genes: At1g27680 and ATN13_1G14570

2. G1P adenylyltransferase, EC 2.7.7.27
   Adenosine 5-triphosphate + H+, proton + Glucose 1-phosphate + 0.220467 prot_G01397 + 0.268301 prot_P55230 → Diphosphate, Pyrophosphate + ADP-Glucose  (chloroplast)
   Genes: At1g27680 and ATN13_5G47650

3. G1P adenylyltransferase, EC 2.7.7.27
   Adenosine 5-triphosphate + H+, proton + Glucose 1-phosphate + 0.208945 prot_G00073 + 0.227572 prot_G00443 → Diphosphate, Pyrophosphate + ADP-Glucose  (chloroplast)
   Genes: ATN13_1G14570 and ATN13_2G21480

4. G1P adenylyltransferase, EC 2.7.7.27
   Adenosine 5-triphosphate + H+, proton + Glucose 1-phosphate + 0.208945 prot_G00073 + 0.225373 prot_G01444 → Diphosphate, Pyrophosphate + ADP-Glucose  (chloroplast)
   Genes: ATN13_1G14570 and ATN13_5G26950

5. G1P adenylyltransferase, EC 2.7.7.27
   Adenosine 5-triphosphate + H+, proton + Glucose 1-phosphate + 0.227572 prot_G00443 + 0.220467 prot_G01397 → Diphosphate, Pyrophosphate + ADP-Glucose  (chloroplast)
   Genes: ATN13_2G21480 and ATN13_5G47650

6. G1P adenylyltransferase, EC 2.7.7.27
   Adenosine 5-triphosphate + H+, proton + Glucose 1-phosphate + 0.220467 prot_G01397 + 0.225373 prot_G01444 → Diphosphate, Pyrophosphate + ADP-Glucose  (chloroplast)
   Genes: ATN13_5G26950 and ATN13_5G47650

7. Phosphoglucomutase, EC 5.4.2.2
   beta-D-glucose 6-phosphate + 0.0395638 prot_G01366 → Glucose 1-phosphate  (chloroplast)
   Genes: ATN13_5G50950

8. Phosphoglucomutase (reversible), EC 5.4.2.2
   Glucose 1-phosphate + 0.11664 prot_G01366 → beta-D-glucose 6-phosphate  (chloroplast)
   Genes: ATN13_5G50950

9. alpha-D-glucose 1,6-phosphomutase, EC 5.4.2.2
   2 H+, proton + Glucose 1-phosphate + 0.11664 prot_G01366 → D-Glucose 6-phosphate  (chloroplast)
   Genes: ATN13_5G50950

10. alpha-D-glucose 1,6-phosphomutase (reversible), EC 5.4.2.2
   D-Glucose 6-phosphate + 0.0395638 prot_G01366 → 2 H+, proton + Glucose 1-phosphate  (chloroplast)
   Genes: ATN13_5G50950

11. alpha-D-Glucose 6-phosphate ketol-isomerase, EC 5.3.1.9
   alpha-D-Glucose 6-phosphate + 0.00466817 prot_G01160 → D-Fructose 6-phosphate  (chloroplast)
   Genes: ATN13_4G31630

12. alpha-D-Glucose 6-phosphate ketol-isomerase (reversible), EC 5.3.1.9
   D-Fructose 6-phosphate + 0.0239154 prot_G01160 → alpha-D-Glucose 6-phosphate  (chloroplast)
   Genes: ATN13_4G31630

Genes: At1g27680, ATN13_1G14570, ATN13_5G47650, ATN13_2G21480, ATN13_5G26950, ATN13_5G50950, ATN13_4G31630

Subsystem: MetaCyc:starch biosynthesis